One subsystem of SRR9220190.asm1 (Gibbons-Lab/2021_microbiome_course_data), a genome-scale metabolic model of an organism or community that the file does not name: 7 reactions and 9 genes.
The model file names no subsystems; reactions are grouped by the subsystem or pathway that their identifiers have in BiGG, VMH, KEGG or MetaCyc, so a group may be only a fragment of its pathway.

1. 6PHBG_2
   Cellobiose 6 phosphate C12H21O14P + H2O -> D-Glucose 6-phosphate + D-Glucose + 2 H+  (cytosol)
   Genes: k141_729_56 or k141_729_57

2. Maltose 6  phosphate glucosidase, EC 3.2.1.122
   H2O + Maltose 6'-phosphate <-> D-Glucose 6-phosphate + D-Glucose  (cytosol)
   Genes: k141_729_56 or k141_729_57
   Rhea 20421, 20422; KEGG R00838, R06115; MetaNetX MNXR101336

3. Beta-glucosidase, EC 3.2.1.21, 3.2.1.74
   Cellobiose + H2O <-> 2 D-Glucose  (cytosol)
   Genes: k141_279_15 or k141_91_7
   KEGG R00306, R06104; MetaNetX MNXR96241

4. Alpha glucosidase, EC 3.2.1.20
   H2O + Maltose -> 2 D-Glucose  (cytosol)
   Genes: k141_469_11 or k141_671_10
   KEGG R00028; MetaNetX MNXR101350

5. Maltose phosphorylase, EC 2.4.1.8
   Maltose + Phosphate -> Beta D Glucose 1 phosphate + D-Glucose  (cytosol)
   Genes: k141_182_9
   Rhea 21116, 21117; KEGG R01555, R06040; MetaNetX MNXR101717

6. PGMT_2
   Beta D Glucose 1 phosphate -> D-Glucose 6-phosphate  (cytosol)
   Genes: k141_182_8

7. MNXR86162
   Maltose + Phosphate -> H2O + Maltose 6'-phosphate  (cytosol)
   Genes: k141_71_55

Genes: k141_729_56, k141_729_57, k141_279_15, k141_91_7, k141_469_11, k141_671_10, k141_182_9, k141_71_55, k141_182_8

Subsystem: Starch and sucrose metabolism